Terpenoid backbone biosynthesis - Bacillus pumilus SH-B9
KEGG pathway bpus00900
Organism: Bacillus pumilus SH-B9 (Prokaryotes > Bacteria > Bacilli > Bacillus)
Projected from a reference pathway through KEGG orthologs, so not all of it need apply to this organism.
Class: Metabolism > Metabolism of terpenoids and polyketides

[C5 isoprenoid biosynthesis, non-mevalonate pathway (module M00096, complete in this genome)]
1) D-Glyceraldehyde 3-phosphate + Pyruvate <=> 1-Deoxy-D-xylulose 5-phosphate. Pyruvate + D-Glyceraldehyde 3-phosphate <=> 1-Deoxy-D-xylulose 5-phosphate + CO2 (R05636, EC 2.2.1.7). Catalysed by 1-deoxy-D-xylulose-5-phosphate synthase: UP12_10965.
2) 1-Deoxy-D-xylulose 5-phosphate => 2-C-Methyl-D-erythritol 4-phosphate. 2-C-Methyl-D-erythritol 4-phosphate + NADP+ <=> 1-Deoxy-D-xylulose 5-phosphate + NADPH + H+ (R05688, EC 1.1.1.267). Catalysed by 1-deoxy-D-xylulose-5-phosphate reductoisomerase: UP12_08070.
3) 2-C-Methyl-D-erythritol 4-phosphate => 4-(Cytidine 5'-diphospho)-2-C-methyl-D-erythritol. 2-C-Methyl-D-erythritol 4-phosphate + CTP <=> 4-(Cytidine 5'-diphospho)-2-C-methyl-D-erythritol + Diphosphate (R05633, EC 2.7.7.60). Catalysed by 2-C-methyl-D-erythritol 4-phosphate cytidylyltransferase: UP12_00600.
4) 4-(Cytidine 5'-diphospho)-2-C-methyl-D-erythritol => 2-Phospho-4-(cytidine 5'-diphospho)-2-C-methyl-D-erythritol. 4-(Cytidine 5'-diphospho)-2-C-methyl-D-erythritol + ATP <=> 2-Phospho-4-(cytidine 5'-diphospho)-2-C-methyl-D-erythritol + ADP (R05634, EC 2.7.1.148). Catalysed by 4-diphosphocytidyl-2-C-methyl-D-erythritol kinase: ipk (UP12_00295).
5) 2-Phospho-4-(cytidine 5'-diphospho)-2-C-methyl-D-erythritol => 2-C-Methyl-D-erythritol 2,4-cyclodiphosphate. 2-Phospho-4-(cytidine 5'-diphospho)-2-C-methyl-D-erythritol <=> 2-C-Methyl-D-erythritol 2,4-cyclodiphosphate + CMP (R05637, EC 4.6.1.12). Catalysed by 2-C-methyl-D-erythritol 2,4-cyclodiphosphate synthase: UP12_00605.
6) 2-C-Methyl-D-erythritol 2,4-cyclodiphosphate => 1-Hydroxy-2-methyl-2-butenyl 4-diphosphate. 2-C-Methyl-D-erythritol 2,4-cyclodiphosphate + 2 Reduced ferredoxin <=> 1-Hydroxy-2-methyl-2-butenyl 4-diphosphate + H2O + 2 Oxidized ferredoxin (R08689, EC 1.17.7.1). Catalysed by (E)-4-hydroxy-3-methylbut-2-enyl-diphosphate synthase: UP12_11350. Alternatively: 1-Hydroxy-2-methyl-2-butenyl 4-diphosphate + H2O + Oxidized flavodoxin <=> 2-C-Methyl-D-erythritol 2,4-cyclodiphosphate + Reduced flavodoxin (R10859, EC 1.17.7.3). Catalysed by (E)-4-hydroxy-3-methylbut-2-enyl-diphosphate synthase: UP12_11350.
7) 1-Hydroxy-2-methyl-2-butenyl 4-diphosphate => Isopentenyl diphosphate. 1-Hydroxy-2-methyl-2-butenyl 4-diphosphate + 2 Reduced ferredoxin + 2 H+ <=> Isopentenyl diphosphate + 2 Oxidized ferredoxin + H2O (R05884, EC 1.17.7.4). Catalysed by 4-hydroxy-3-methylbut-2-en-1-yl diphosphate reductase: UP12_11410.
8) Isopentenyl diphosphate <=> Dimethylallyl diphosphate (R01123, EC 5.3.3.2). Catalysed by isopentenyl-diphosphate Delta-isomerase: UP12_10280.

[C10-C20 isoprenoid biosynthesis, bacteria (module M00364, complete in this genome)]
1) Dimethylallyl diphosphate + Isopentenyl diphosphate => Geranyl diphosphate. Dimethylallyl diphosphate + Isopentenyl diphosphate <=> Diphosphate + Geranyl diphosphate (R01658, EC 2.5.1.1). Catalysed by geranylgeranyl diphosphate synthase, type II: UP12_10970.
2) Geranyl diphosphate + Isopentenyl diphosphate => trans,trans-Farnesyl diphosphate. Geranyl diphosphate + Isopentenyl diphosphate <=> Diphosphate + trans,trans-Farnesyl diphosphate (R02003, EC 2.5.1.10). Catalysed by geranylgeranyl diphosphate synthase, type II: UP12_10970.
3) trans,trans-Farnesyl diphosphate + Isopentenyl diphosphate => Geranylgeranyl diphosphate. trans,trans-Farnesyl diphosphate + Isopentenyl diphosphate <=> Diphosphate + Geranylgeranyl diphosphate (R02061, EC 2.5.1.29). Catalysed by geranylgeranyl diphosphate synthase, type II: UP12_10970.

[Further reactions]
- Acetyl-CoA <=> Acetoacetyl-CoA. 2 Acetyl-CoA <=> CoA + Acetoacetyl-CoA (R00238, EC 2.3.1.9). Catalysed by acetyl-CoA C-acetyltransferase: UP12_11955, UP12_17395.
- 1-Hydroxy-2-methyl-2-butenyl 4-diphosphate => Dimethylallyl diphosphate. Dimethylallyl diphosphate + 2 Oxidized ferredoxin + H2O <=> 1-Hydroxy-2-methyl-2-butenyl 4-diphosphate + 2 Reduced ferredoxin + 2 H+ (R08210, EC 1.17.7.4). Catalysed by 4-hydroxy-3-methylbut-2-en-1-yl diphosphate reductase: UP12_11410.
- trans,trans-Farnesyl diphosphate => di-trans,poly-cis-Undecaprenyl diphosphate. trans,trans-Farnesyl diphosphate + 8 Isopentenyl diphosphate <=> di-trans,poly-cis-Undecaprenyl diphosphate + 8 Diphosphate (R06447, EC 2.5.1.31). Catalysed by undecaprenyl diphosphate synthase: UP12_08060.
- trans,trans-Farnesyl diphosphate => all-trans-Heptaprenyl diphosphate. trans,trans-Farnesyl diphosphate + 4 Isopentenyl diphosphate <=> all-trans-Heptaprenyl diphosphate + 4 Diphosphate (R09247, EC 2.5.1.30). Catalysed by heptaprenyl diphosphate synthase component 1: UP12_10220; heptaprenyl diphosphate synthase component 2: UP12_10210.

[Modules complete in this genome]
- C10-C20 isoprenoid biosynthesis, bacteria (M00364)
- C5 isoprenoid biosynthesis, non-mevalonate pathway (M00096)
